One subsystem of SRR22360821_bin.11 (ParkinsonLab/Chicken_microbiome), a genome-scale metabolic model of an organism or community that the file does not name: 37 reactions and 7 genes.

- 2-Oxoglutarate + L-Leucine <-> L-Glutamate + 4MOP in the cytosol. L-Leucine:2-oxoglutarate aminotransferase (EC 2.6.1.42), encoded by k141_103047_2240_3226. KEGG R01090; MetaNetX MNXR96229.
- 2-Oxoglutarate + L-Valine <-> L-Glutamate + 3-Methyl-2-oxobutanoate in the cytosol. L-Valine:2-oxoglutarate aminotransferase (EC 2.6.1.42), encoded by k141_103047_2240_3226. KEGG R01214; MetaNetX MNXR96230.
- 2-Oxoglutarate + L-Isoleucine <-> L-Glutamate + 3MOP in the cytosol. L-Isoleucine:2-oxoglutarate aminotransferase (EC 2.6.1.42), encoded by k141_103047_2240_3226. KEGG R02199; MetaNetX MNXR96228.
- H+ + NADH + But-2-enoyl-[acyl-carrier protein] -> NAD + Butyryl-ACP in the cytosol. Butyryl-[acyl-carrier protein]:malonyl-CoA C-acyltransferase(decarboxylating, oxoacyl- and enoyl-reducing) (EC 1.3.1.9), encoded by k141_39341_2503_1790 or k141_70508_730_2. KEGG R04429; MetaNetX MNXR108883.
- H+ + Butyryl-ACP + Malonyl-acyl-carrierprotein- -> CO2 + 3-Oxohexanoyl-[acp] + ACP in the cytosol. butyryl-[acyl-carrier protein]:malonyl-[acyl-carrier-protein] C-acyltransferase (decarboxylating) (EC 2.3.1.179, 2.3.1.41), encoded by k141_2676_1629_709 or k141_70508_1980_1039. KEGG R04952; MetaNetX MNXR109245.
- NADP + D-3-Hydroxyhexanoyl-[acp] <-> H+ + NADPH + 3-Oxohexanoyl-[acp] in the cytosol. (3R)-3-Hydroxyhexanoyl-[acyl-carrier-protein]:NADP+ oxidoreductase (EC 1.1.1.100), encoded by k141_39341_891_160. KEGG R04953; MetaNetX MNXR94952.
- H+ + NADH + (2E)-Tetradecenoyl-[acp] -> NAD + Myristoyl-ACP in the cytosol. Tetradecanoyl-[acyl-carrier protein]:malonyl-CoA C-acyltransferase(decarboxylating, oxoacyl- and enoyl-reducing) (EC 1.3.1.9), encoded by k141_39341_2503_1790 or k141_70508_730_2. KEGG R04966; MetaNetX MNXR109255.
- H+ + Myristoyl-ACP + Malonyl-acyl-carrierprotein- -> CO2 + 3-oxohexadecanoyl-acp + ACP in the cytosol. Tetradecanoyl-[acyl-carrier protein]:malonyl-[acyl-carrier-protein] C-acyltransferase (decarboxylating) (EC 2.3.1.179, 2.3.1.41), encoded by k141_2676_1629_709 or k141_70508_1980_1039. KEGG R04968; MetaNetX MNXR109257.
- NADP + R-3-hydroxypalmitoyl-acyl-carrierprotein- <-> H+ + NADPH + 3-oxohexadecanoyl-acp in the cytosol. (3R)-3-Hydroxypalmitoyl-[acyl-carrier-protein]:NADP+ oxidoreductase (EC 1.1.1.100), encoded by k141_39341_891_160. KEGG R04543; MetaNetX MNXR94946.
- H+ + NADH + (2E)-Dodecenoyl-[acp] -> NAD + Dodecanoyl-ACP in the cytosol. Dodecanoyl-[acyl-carrier protein]:malonyl-CoA C-acyltransferase(decarboxylating, oxoacyl- and enoyl-reducing) (EC 1.3.1.9), encoded by k141_39341_2503_1790 or k141_70508_730_2. KEGG R04724; MetaNetX MNXR109080.
- H+ + Dodecanoyl-ACP + Malonyl-acyl-carrierprotein- -> CO2 + 3-oxotetradecanoyl-acp + ACP in the cytosol. dodecanoyl-[acyl-carrier-protein]:malonyl-[acyl-carrier-protein] C-acyltransferase (decarboxylating) (EC 2.3.1.179, 2.3.1.41), encoded by k141_2676_1629_709 or k141_70508_1980_1039. KEGG R04726; MetaNetX MNXR109082.
- NADP + HMA <-> H+ + NADPH + 3-oxotetradecanoyl-acp in the cytosol. (3R)-3-Hydroxytetradecanoyl-[acyl-carrier-protein]:NADP+ oxidoreductase (EC 1.1.1.100), encoded by k141_39341_891_160. KEGG R04566; MetaNetX MNXR94944.
- H2O + Dodecanoyl-ACP -> H+ + ACP + ddca in the cytosol. Dodecanoyl-[acyl-carrier-protein] hydrolase (EC 3.1.2.21), encoded by k141_88287_3381_1126. KEGG R04014; MetaNetX MNXR108591.
- H+ + NADH + (2E)-Octenoyl-[acp] -> NAD + Octanoyl-ACP in the cytosol. Octanoyl-[acyl-carrier protein]:malonyl-CoA C-acyltransferase(decarboxylating, oxoacyl- and enoyl-reducing) (EC 1.3.1.9), encoded by k141_39341_2503_1790 or k141_70508_730_2. KEGG R04958; MetaNetX MNXR109249.
- H+ + Octanoyl-ACP + Malonyl-acyl-carrierprotein- -> CO2 + 3-oxodecanoyl-acp + ACP in the cytosol. Octanoyl-[acyl-carrier protein]:malonyl-[acyl-carrier-protein] C-acyltransferase (decarboxylating) (EC 2.3.1.179, 2.3.1.41), encoded by k141_2676_1629_709 or k141_70508_1980_1039. KEGG R04960; MetaNetX MNXR109251.
- H+ + NADPH + 3-oxodecanoyl-acp -> NADP + (R)-3-Hydroxydecanoyl-[acyl-carrier protein] in the cytosol. (3R)-3-Hydroxydecanoyl-[acyl-carrier-protein]:NADP+ oxidoreductase (EC 1.1.1.100), encoded by k141_39341_891_160. KEGG R04534; MetaNetX MNXR94941.
- H+ + NADH + (2E)-Hexenoyl-[acp] -> NAD + Hexanoyl-ACP in the cytosol. Hexanoyl-[acyl-carrier protein]:malonyl-CoA C-acyltransferase(decarboxylating, oxoacyl- and enoyl-reducing) (EC 1.3.1.9), encoded by k141_39341_2503_1790 or k141_70508_730_2. KEGG R04955; MetaNetX MNXR109246.
- H+ + Hexanoyl-ACP + Malonyl-acyl-carrierprotein- -> CO2 + 3-oxooctanoyl-acp + ACP in the cytosol. hexanoyl-[acyl-carrier protein]:malonyl-[acyl-carrier-protein] C-acyltransferase (decarboxylating) (EC 2.3.1.179, 2.3.1.41), encoded by k141_2676_1629_709 or k141_70508_1980_1039. KEGG R04957; MetaNetX MNXR109248.
- NADP + (R)-3-Hydroxyoctanoyl-[acyl-carrier protein] <-> H+ + NADPH + 3-oxooctanoyl-acp in the cytosol. (3R)-3-Hydroxyoctanoyl-[acyl-carrier-protein]:NADP+ oxidoreductase (EC 1.1.1.100), encoded by k141_39341_891_160. KEGG R04536; MetaNetX MNXR94953.
- H+ + NADH + (2E)-Decenoyl-[acp] -> NAD + Decanoyl-ACP in the cytosol. Decanoyl-[acyl-carrier protein]:malonyl-CoA C-acyltransferase(decarboxylating, oxoacyl- and enoyl-reducing) (EC 1.3.1.9), encoded by k141_39341_2503_1790 or k141_70508_730_2. KEGG R04961; MetaNetX MNXR109252.
- H+ + Decanoyl-ACP + Malonyl-acyl-carrierprotein- -> CO2 + 3-oxododecanoyl-acp + ACP in the cytosol. Decanoyl-[acyl-carrier protein]:malonyl-[acyl-carrier-protein] C-acyltransferase (decarboxylating) (EC 2.3.1.179, 2.3.1.41), encoded by k141_2676_1629_709 or k141_70508_1980_1039. KEGG R04963; MetaNetX MNXR109254.
- NADP + D-3-Hydroxydodecanoyl-[acp] <-> H+ + NADPH + 3-oxododecanoyl-acp in the cytosol. (3R)-3-Hydroxydodecanoyl-[acyl-carrier-protein]:NADP+ oxidoreductase (EC 1.1.1.100), encoded by k141_39341_891_160. KEGG R04964; MetaNetX MNXR94942.
- H+ + NADH + (2E)-Hexadecenoyl-[acp] -> NAD + hexadecanoyl-acp in the cytosol. Hexadecanoyl-[acyl-carrier protein]:malonyl-CoA C-acyltransferase(decarboxylating, oxoacyl- and enoyl-reducing) (EC 1.3.1.9), encoded by k141_39341_2503_1790 or k141_70508_730_2. KEGG R04969; MetaNetX MNXR109258.
- NADP + (R)-3-Hydroxybutanoyl-[acyl-carrier protein] <-> H+ + NADPH + Acetoacetyl-ACP in the cytosol. (3R)-3-Hydroxybutanoyl-[acyl-carrier protein]:NADP+ oxidoreductase (EC 1.1.1.100), encoded by k141_39341_891_160. KEGG R04533; MetaNetX MNXR94951.
- H+ + Malonyl-acyl-carrierprotein- + Acetyl-ACP -> CO2 + Acetoacetyl-ACP + ACP in the cytosol. Acyl-[acyl-carrier-protein]:malonyl-[acyl-carrier-protein] C-acyltransferase (decarboxylating) (EC 2.3.1.179, 2.3.1.41), encoded by k141_2676_1629_709 or k141_70508_1980_1039. KEGG R04355; MetaNetX MNXR100912.
- H+ + NADH + trans-2,3-Dehydroacyl-[acyl-carrier protein] -> NAD + Acyl-[acyl-carrier protein] in the cytosol. acyl-[acyl-carrier-protein]:NAD+ oxidoreductase (EC 1.3.1.9), encoded by k141_39341_2503_1790 or k141_70508_730_2. KEGG R01403; MetaNetX MNXR106970.
- H+ + NADH + (2E)-Octadecenoyl-[acp] -> NAD + Stearoyl-[acyl-carrier protein] in the cytosol. rxn07579 (EC 1.3.1.9), encoded by k141_39341_2503_1790 or k141_70508_730_2. KEGG R07765; MetaNetX MNXR111353.
- H+ + NADPH + 3-oxo-cis-dodec-5-enoyl-[acyl-carrier protein] <-> NADP + (R)-3-hydroxy-cis-dodec-5-enoyl-[acyl-carrier protein] in the cytosol. 3-oxoacyl-[acyl-carrier-protein] reductase (n-C12:1) (EC 1.1.1.100), encoded by k141_39341_891_160.
- H+ + NADPH + 3-oxo-cis-myristol-7-eoyl-[acyl-carrier protein] <-> NADP + (R)-3-hydroxy-cis-myristol-7-eoyl-[acyl-carrier protein] in the cytosol. 3-oxoacyl-[acyl-carrier-protein] reductase (n-C14:1) (EC 1.1.1.100), encoded by k141_39341_891_160.
- H+ + NADPH + 3-oxo-cis-palm-9-eoyl-[acyl-carrier protein] <-> NADP + (R)-3-hydroxy-cis-palm-9-eoyl-[acyl-carrier protein] in the cytosol. 3-oxoacyl-[acyl-carrier-protein] reductase (n-C16:1) (EC 1.1.1.100), encoded by k141_39341_891_160.
- H+ + NADPH + 3-Oxooctadecanoyl-[acyl-carrier protein] <-> NADP + R-3-Hydroxyoctadecanoyl-acyl-carrierprotein- in the cytosol. 3-oxoacyl-[acyl-carrier-protein] reductase (n-C18:0) (EC 1.1.1.100), encoded by k141_39341_891_160.
- H+ + NADPH + 3-oxo-cis-vacc-11-enoyl-[acyl-carrier protein] <-> NADP + (R)-3-hydroxy-cis-vacc-11-enoyl-[acyl-carrier protein] in the cytosol. 3-oxoacyl-[acyl-carrier-protein] reductase (n-C18:1) (EC 1.1.1.100), encoded by k141_39341_891_160.
- H+ + NADH + trans-3-cis-5-dodecenoyl-[acyl-carrier protein] <-> NAD + cis-dodec-5-enoyl-[acyl-carrier protein] in the cytosol. enoyl-[acyl-carrier-protein] reductase (NADH) (n-C12:1) (EC 1.3.1.9), encoded by k141_39341_2503_1790 or k141_70508_730_2.
- H+ + NADH + trans-3-cis-7-myristoleoyl-[acyl-carrier protein] <-> NAD + Tetradecenoyl-ACP in the cytosol. enoyl-[acyl-carrier-protein] reductase (NADH) (n-C14:1) (EC 1.3.1.9), encoded by k141_39341_2503_1790 or k141_70508_730_2.
- H+ + NADH + (2E)-Hexadecenoyl-[acp] -> NAD + Palmitoyl-ACP in the cytosol. trans hexadecenoyl-[acp] reductase (EC 1.3.1.9), encoded by k141_39341_2503_1790 or k141_70508_730_2.
- H+ + NADH + trans-3-cis-9-palmitoleoyl-[acyl-carrier protein] <-> NAD + Hexadecenoyl-ACP in the cytosol. enoyl-[acyl-carrier-protein] reductase (NADH) (n-C16:1) (EC 1.3.1.9), encoded by k141_39341_2503_1790 or k141_70508_730_2.
- H+ + NADH + trans-3-cis-11-vacceoyl-[acyl-carrier protein] <-> NAD + Octadecenoyl-ACP in the cytosol. enoyl-[acyl-carrier-protein] reductase (NADH) (n-C18:1) (EC 1.3.1.9), encoded by k141_39341_2503_1790 or k141_70508_730_2.

Genes: k141_103047_2240_3226, k141_39341_2503_1790, k141_70508_730_2, k141_39341_891_160, k141_2676_1629_709, k141_70508_1980_1039, k141_88287_3381_1126

Subsystem: odd iso-branched-chain fatty acid biosynthesis